Organism: Bos taurus
Category: Metabolite Pathway / Metabolic
Propagated by homology from SMP0032821

Reactions among these elements
1. Dihydroxyacetone phosphate + NADH => Glycerol 3-phosphate + NAD; catalyst: Glycerol-3-phosphate dehydrogenase [NAD(+)], cytoplasmic (GPD1)
2. LysoPA(16:0/0:0) + Erucoyl-CoA => Coenzyme A + PA(16:0/22:1(13Z)); catalyst: 1-Acyl-sn-glycerol-3-phosphate acyltransferase (AGPAT1)
3. PA(16:0/22:1(13Z)) + Water => DG(16:0/22:1(13Z)/0:0) + Phosphate; catalyst: Phosphatidate phosphatase
4. DG(16:0/22:1(13Z)/0:0) + Eicosadienoyl-CoA => TG(16:0/22:1(13Z)/20:2(11Z,14Z)) + Coenzyme A; catalyst: Diacylglycerol O-acyltransferase

Proteins
Glycerol-3-phosphate dehydrogenase [NAD(+)], cytoplasmic (GPD1, Q5EA88)

Metabolites
Coenzyme A; DG(16:0/22:1(13Z)/0:0); Dihydroxyacetone phosphate; Eicosadienoyl-CoA; Erucoyl-CoA; Glycerol 3-phosphate; Hydrogen Ion; LysoPA(16:0/0:0); NAD; NADH; PA(16:0/22:1(13Z)); Phosphate; TG(16:0/22:1(13Z)/20:2(11Z,14Z)); Water

Summary
A triglyceride (TG, triacylglycerol, TAG, or triacylglyceride) is an ester derived from glycerol and three fatty acids. Triglycerides are the main constituents of body fat in humans and other animals, as well as vegetable fat. They are also present in the blood to enable the bidirectional transference of adipose fat and blood glucose from the liver, and are a major component of human skin oils. (Wikipedia) De novo biosynthesis of triglycerides is also known as the phosphatidic acid pathway, and it is mainly associated with the liver and adipose tissue. All membrane-localized enzymes are coloured dark green in the image. First, dihydroxyacetone phosphate (or glycerone phosphate) from glycolysis is used by the cytosolic enzyme glycerol-3-phosphate dehydrogenase [NAD(+)] to synthesize sn-glycerol 3-phosphate. Second, the mitochondrial outer membrane enzyme glycerol-3-phosphate acyltransferase esterifies an acyl-group to the sn-1 position of sn-glycerol 3-phosphate to form 1-acyl-sn-glycerol 3-phosphate (lysophosphatidic acid or LPA). The next three steps are localized to the endoplasmic reticulum membrane. The enzyme 1-acyl-sn-glycerol-3-phosphate acyltransferase converts LPA into phosphatidic acid (1,2-diacyl-sn-glycerol 3-phosphate) by esterifying an acyl-group to the sn-2 position of the glycerol backbone. Next, magnesium-dependent phosphatidate phosphatase catalyzes the conversion of phosphatidic acid into diacylglycerol. Last, the enzyme diacylglycerol O-acyltransferase synthesizes triacylglycerol from diacylglycerol and a fatty acyl-CoA.

References
PMID 16305752, PMID 16276094, PMID 11860120, PMID 19393038, PMID 11827942, PMID 12077321

Pathway: De Novo Triacylglycerol Biosynthesis TG(16:0/22:1(13Z)/20:2(11Z,14Z)) (SMP0159289)